Organism: Bos taurus
Category: Metabolic
Propagated by homology from PW020560

## Summary
A triglyceride (TG, triacylglycerol, TAG, or triacylglyceride) is an ester derived from glycerol and three fatty acids. Triglycerides are the main constituents of body fat in humans and other animals, as well as vegetable fat. They are also present in the blood to enable the bidirectional transference of adipose fat and blood glucose from the liver, and are a major component of human skin oils. (Wikipedia) De novo biosynthesis of triglycerides is also known as the phosphatidic acid pathway, and it is mainly associated with the liver and adipose tissue. All membrane-localized enzymes are coloured dark green in the image. First, dihydroxyacetone phosphate (or glycerone phosphate) from glycolysis is used by the cytosolic enzyme glycerol-3-phosphate dehydrogenase [NAD(+)] to synthesize sn-glycerol 3-phosphate. Second, the mitochondrial outer membrane enzyme glycerol-3-phosphate acyltransferase esterifies an acyl-group to the sn-1 position of sn-glycerol 3-phosphate to form 1-acyl-sn-glycerol 3-phosphate (lysophosphatidic acid or LPA). The next three steps are localized to the endoplasmic reticulum membrane. The enzyme 1-acyl-sn-glycerol-3-phosphate acyltransferase converts LPA into phosphatidic acid (1,2-diacyl-sn-glycerol 3-phosphate) by esterifying an acyl-group to the sn-2 position of the glycerol backbone. Next, magnesium-dependent phosphatidate phosphatase catalyzes the conversion of phosphatidic acid into diacylglycerol. Last, the enzyme diacylglycerol O-acyltransferase synthesizes triacylglycerol from diacylglycerol and a fatty acyl-CoA.

## Reactions among these elements
1. Dihydroxyacetone phosphate + NADH => Glycerol 3-phosphate + NAD; enzyme: Glycerol-3-phosphate dehydrogenase [NAD(+)], cytoplasmic (GPD1)
2. Docosanoyl-CoA + Glycerol 3-phosphate => Coenzyme A + LysoPA(22:0/0:0); enzyme: Glycerol-3-phosphate acyltransferase (GNPAT)
3. LysoPA(22:0/0:0) + cis-Vaccenoyl-CoA => Coenzyme A + PA(22:0/18:1(11Z)); enzyme: 1-Acyl-sn-glycerol-3-phosphate acyltransferase
4. PA(22:0/18:1(11Z)) + Water => DG(22:0/18:1(11Z)/0:0) + Phosphate; enzyme: Phosphatidate phosphatase
5. DG(22:0/18:1(11Z)/0:0) + Nervonoyl-CoA => TG(22:0/18:1(11Z)/24:1(15Z)) + Coenzyme A; enzyme: Diacylglycerol O-acyltransferase

## Proteins
Glycerol-3-phosphate dehydrogenase [NAD(+)], cytoplasmic (GPD1, Q5EA88)

## Metabolites
cis-Vaccenoyl-CoA; Coenzyme A; DG(22:0/18:1(11Z)/0:0); Dihydroxyacetone phosphate; Docosanoyl-CoA; Glycerol 3-phosphate; Hydrogen Ion; LysoPA(22:0/0:0); NAD; NADH; Nervonoyl-CoA; PA(22:0/18:1(11Z)); Phosphate; TG(22:0/18:1(11Z)/24:1(15Z)); Water

Pathway: De Novo Triacylglycerol Biosynthesis TG(22:0/18:1(11Z)/24:1(15Z)) (PW154916)